S55_minglc_871_04-11-2021 (andreas-wagner-uzh/community-assembly-2022): Thiamine metabolism
Organism: an organism or community that the file does not name
3 reactions.
The model file names no subsystems; reactions are grouped by the subsystem or pathway that their identifiers have in BiGG, VMH, KEGG or MetaCyc, so a group may be only a fragment of its pathway.

reaction | equation | compartment | EC | gene rule | PMID
1-Deoxy-D-xylulose-5-phosphate pyruvate-lyase (carboxylating) | Pyruvate + Glyceraldehyde3-phosphate → CO2 + dxyl5p | cytosol | - | - | -
glycine oxidase | Glycine → 2 H+ + dhgly | cytosol | - | - | -
thiamin phosphatase, extracellular | H2O + thmmp → Phosphate + thm | cytosol | - | - | -